Folate biosynthesis in an organism or community that the file does not name
Subsystem of N_pharaonis_iOG654 (ankueken/SCC), a genome-scale metabolic model of an organism or community that the file does not name. It holds 43 reactions and 13 genes.
The model file names no subsystems; reactions are grouped by the subsystem or pathway that their identifiers have in BiGG, VMH, KEGG or MetaCyc, so a group may be only a fragment of its pathway.

reaction | equation | compartment | EC | gene rule | PMID
2-Amino-4-hydroxy-6-hydroxymethyl-7,8-dihydropteridine-_k1 | 4-Aminobenzoate + 2-Amino-7,8-dihydro-4-hydroxy-6-(diphosphooxymethyl)pteridine + Enzyme_GPR_551 -> Enzyme_GPR_551_complex | several | - | Empty_grRule_68 | -
2-Amino-4-hydroxy-6-hydroxymethyl-7,8-dihydropteridine-_k1 | Enzyme_GPR_551_complex -> 4-Aminobenzoate + 2-Amino-7,8-dihydro-4-hydroxy-6-(diphosphooxymethyl)pteridine + Enzyme_GPR_551 | several | - | Empty_grRule_68 | -
4-amino-4-deoxychorismate pyruvate-lyase_k2 | 4-Aminobenzoate + Pyruvate + H+ + Enzyme_GPR_172 -> Enzyme_GPR_172_complex | several | - | Empty_grRule_253 | -
4-amino-4-deoxychorismate pyruvate-lyase_k1 | Enzyme_GPR_172_complex -> 4-amino-4-deoxychorismate + Enzyme_GPR_172 | several | - | Empty_grRule_253 | -
4-amino-4-deoxychorismate pyruvate-lyase_k1 | 4-amino-4-deoxychorismate + Enzyme_GPR_172 -> Enzyme_GPR_172_complex | several | - | Empty_grRule_253 | -
4-amino-4-deoxychorismate pyruvate-lyase_k2 | Enzyme_GPR_172_complex -> 4-Aminobenzoate + Pyruvate + H+ + Enzyme_GPR_172 | several | - | Empty_grRule_253 | -
Chorismate:L-glutamine amido-ligase_k2 | L-Glutamate + 4-amino-4-deoxychorismate + Enzyme_GPR_538 -> Enzyme_GPR_538_complex | several | - | Empty_grRule_583 | -
Chorismate:L-glutamine amido-ligase_k1 | Enzyme_GPR_538_complex -> Chorismate + L-Glutamine + Enzyme_GPR_538 | several | - | Empty_grRule_583 | -
Chorismate:L-glutamine amido-ligase_k1 | Chorismate + L-Glutamine + Enzyme_GPR_538 -> Enzyme_GPR_538_complex | several | - | Empty_grRule_583 | -
Chorismate:L-glutamine amido-ligase_k2 | Enzyme_GPR_538_complex -> L-Glutamate + 4-amino-4-deoxychorismate + Enzyme_GPR_538 | several | - | Empty_grRule_583 | -
Tetrahydrofolate:L-glutamate gamma-ligase (ADP-forming)_k1 | Dihydropteroate + ATP + L-Glutamate + Enzyme_GPR_280 -> Enzyme_GPR_280_complex | several | - | Empty_grRule_350 | -
Tetrahydrofolate:L-glutamate gamma-ligase (ADP-forming)_k1 | Enzyme_GPR_280_complex -> Dihydropteroate + ATP + L-Glutamate + Enzyme_GPR_280 | several | - | Empty_grRule_350 | -
Tetrahydrofolate:L-glutamate gamma-ligase (ADP-forming)_k2 | Enzyme_GPR_280_complex -> Dihydrofolate + ADP + Orthophosphate + H+ + Enzyme_GPR_280 | several | - | Empty_grRule_350 | -
2-Amino-4-hydroxy-6-hydroxymethyl-7,8-dihydropteridine-_k2 | Enzyme_GPR_551_complex -> Dihydropteroate + Pyrophosphate + H+ + Enzyme_GPR_551 | several | - | Empty_grRule_68 | -
GTP 7,8-8,9-dihydrolase_k1 | 2,5-Diaminopyrimidine nucleoside triphosphate + Enzyme_GPR_252 -> Enzyme_GPR_252_complex | several | - | Empty_grRule_325 | -
GTP 7,8-8,9-dihydrolase_k1 | Enzyme_GPR_252_complex -> 2,5-Diaminopyrimidine nucleoside triphosphate + Enzyme_GPR_252 | several | - | Empty_grRule_325 | -
GTP 7,8-8,9-dihydrolase_k2 | Enzyme_GPR_252_complex -> 2,5-Diamino-6-(5'-triphosphoryl-3',4'-trihydroxy-2'-oxopentyl) + Enzyme_GPR_252 | several | - | Empty_grRule_325 | -
2-Amino-4-hydroxy-6-(erythro-1,2,3-trihydroxypropyl)_k1 | 2,5-Diamino-6-(5'-triphosphoryl-3',4'-trihydroxy-2'-oxopentyl) + Enzyme_GPR_328 -> Enzyme_GPR_328_complex | several | - | Empty_grRule_394 | -
2-Amino-4-hydroxy-6-(erythro-1,2,3-trihydroxypropyl)_k1 | Enzyme_GPR_328_complex -> 2,5-Diamino-6-(5'-triphosphoryl-3',4'-trihydroxy-2'-oxopentyl) + Enzyme_GPR_328 | several | - | Empty_grRule_394 | -
2-Amino-4-hydroxy-6-(erythro-1,2,3-trihydroxypropyl)_k2 | H2O + 2-Amino-4-hydroxy-6-(erythro-1,2,3-trihydroxypropyl) + Enzyme_GPR_328 -> Enzyme_GPR_328_complex | several | - | Empty_grRule_394 | -
2-Amino-4-hydroxy-6-(erythro-1,2,3-trihydroxypropyl)_k2 | Enzyme_GPR_328_complex -> H2O + 2-Amino-4-hydroxy-6-(erythro-1,2,3-trihydroxypropyl) + Enzyme_GPR_328 | several | - | Empty_grRule_394 | -
2-Amino-4-hydroxy-6-(erythro-1,2,3-trihydroxypropyl)_k1 | 3 H2O + 2-Amino-4-hydroxy-6-(erythro-1,2,3-trihydroxypropyl) + Enzyme_GPR_319 -> Enzyme_GPR_319_complex | several | - | Empty_grRule_386 | -
2-Amino-4-hydroxy-6-(erythro-1,2,3-trihydroxypropyl)_k1 | Enzyme_GPR_319_complex -> 3 H2O + 2-Amino-4-hydroxy-6-(erythro-1,2,3-trihydroxypropyl) + Enzyme_GPR_319 | several | - | Empty_grRule_386 | -
3.6.1.-_k1 | H2O + 2-Amino-4-hydroxy-6-(erythro-1,2,3-trihydroxypropyl) + Enzyme_GPR_329 -> Enzyme_GPR_329_complex | several | - | Empty_grRule_395 | -
3.6.1.-_k1 | Enzyme_GPR_329_complex -> H2O + 2-Amino-4-hydroxy-6-(erythro-1,2,3-trihydroxypropyl) + Enzyme_GPR_329 | several | - | Empty_grRule_395 | -
3.6.1.-_k2 | Enzyme_GPR_329_complex -> Pyrophosphate + Dihydroneopterin phosphate + 2 H+ + Enzyme_GPR_329 | several | - | Empty_grRule_395 | -
3.6.1.-_k1 | H2O + Dihydroneopterin phosphate + Enzyme_GPR_321 -> Enzyme_GPR_321_complex | several | - | Empty_grRule_388 | -
3.6.1.-_k1 | Enzyme_GPR_321_complex -> H2O + Dihydroneopterin phosphate + Enzyme_GPR_321 | several | - | Empty_grRule_388 | -
3.6.1.-_k2 | Enzyme_GPR_321_complex -> Orthophosphate + 2-Amino-4-hydroxy-6-(D-erythro-1,2,3-trihydroxypropyl)-7,8 + Enzyme_GPR_321 | several | - | Empty_grRule_388 | -
2-Amino-4-hydroxy-6-(D-erythro-1,2,3-trihydroxypropyl)-7,8-_k1 | 2-Amino-4-hydroxy-6-(D-erythro-1,2,3-trihydroxypropyl)-7,8 + Enzyme_GPR_317 -> Enzyme_GPR_317_complex | several | - | Empty_grRule_384 | -
2-Amino-4-hydroxy-6-(D-erythro-1,2,3-trihydroxypropyl)-7,8-_k1 | Enzyme_GPR_317_complex -> 2-Amino-4-hydroxy-6-(D-erythro-1,2,3-trihydroxypropyl)-7,8 + Enzyme_GPR_317 | several | - | Empty_grRule_384 | -
2-Amino-4-hydroxy-6-(D-erythro-1,2,3-trihydroxypropyl)-7,8-_k2 | 2-Amino-4-hydroxy-6-hydroxymethyl-7,8-dihydropteridine + Glycolaldehyde + Enzyme_GPR_317 -> Enzyme_GPR_317_complex | several | - | Empty_grRule_384 | -
2-Amino-4-hydroxy-6-(D-erythro-1,2,3-trihydroxypropyl)-7,8-_k2 | Enzyme_GPR_317_complex -> 2-Amino-4-hydroxy-6-hydroxymethyl-7,8-dihydropteridine + Glycolaldehyde + Enzyme_GPR_317 | several | - | Empty_grRule_384 | -
ATP:2-amino-4-hydroxy-6-hydroxymethyl-7,8-dihydropteridine_k1 | ATP + 2-Amino-4-hydroxy-6-hydroxymethyl-7,8-dihydropteridine + Enzyme_GPR_316 -> Enzyme_GPR_316_complex | several | - | Empty_grRule_383 | -
ATP:2-amino-4-hydroxy-6-hydroxymethyl-7,8-dihydropteridine_k1 | Enzyme_GPR_316_complex -> ATP + 2-Amino-4-hydroxy-6-hydroxymethyl-7,8-dihydropteridine + Enzyme_GPR_316 | several | - | Empty_grRule_383 | -
ATP:2-amino-4-hydroxy-6-hydroxymethyl-7,8-dihydropteridine_k2 | Enzyme_GPR_316_complex -> 2-Amino-7,8-dihydro-4-hydroxy-6-(diphosphooxymethyl)pteridine + AMP + H+ + Enzyme_GPR_316 | several | - | Empty_grRule_383 | -
2-Amino-4-hydroxy-6-(erythro-1,2,3-trihydroxypropyl)_k2 | Enzyme_GPR_319_complex -> 3 Orthophosphate + 2-Amino-4-hydroxy-6-(D-erythro-1,2,3-trihydroxypropyl)-7,8 + 2 H+ + Enzyme_GPR_319 | several | - | Empty_grRule_386 | -
Formamidopyrimidine nucleoside triphosphate 7,8-8,9-dihydrolase_k1 | H2O + Formamidopyrimidine nucleoside triphosphate + Enzyme_GPR_254 -> Enzyme_GPR_254_complex | several | - | Empty_grRule_327 | -
Formamidopyrimidine nucleoside triphosphate 7,8-8,9-dihydrolase_k1 | Enzyme_GPR_254_complex -> H2O + Formamidopyrimidine nucleoside triphosphate + Enzyme_GPR_254 | several | - | Empty_grRule_327 | -
Formamidopyrimidine nucleoside triphosphate 7,8-8,9-dihydrolase_k2 | Enzyme_GPR_254_complex -> 2,5-Diaminopyrimidine nucleoside triphosphate + Formate + H+ + Enzyme_GPR_254 | several | - | Empty_grRule_327 | -
GTP 7,8-8,9-dihydrolase_k1 | H2O + GTP + Enzyme_GPR_309 -> Enzyme_GPR_309_complex | several | - | Empty_grRule_377 | -
GTP 7,8-8,9-dihydrolase_k1 | Enzyme_GPR_309_complex -> H2O + GTP + Enzyme_GPR_309 | several | - | Empty_grRule_377 | -
GTP 7,8-8,9-dihydrolase_k2 | Enzyme_GPR_309_complex -> Formamidopyrimidine nucleoside triphosphate + Enzyme_GPR_309 | several | - | Empty_grRule_377 | -

Genes: Empty_grRule_68, Empty_grRule_253, Empty_grRule_325, Empty_grRule_327, Empty_grRule_350, Empty_grRule_377, Empty_grRule_383, Empty_grRule_384, Empty_grRule_386, Empty_grRule_388, Empty_grRule_394, Empty_grRule_395, Empty_grRule_583